One subsystem of AGORA2 Streptococcus agalactiae FSL F2 338, a genome-scale metabolic model of Streptococcus agalactiae FSL F2 338, version 2.01: 174 reactions and 3 genes.

reaction | equation | compartment | EC | gene rule | PMID
1-hydroxy S-ibuprofen beta-glucuronidase | 1-hydroxy S-ibuprofen-glucuronide + H2O -> 1-hydroxy S-ibuprofen + D-glucuronate + H+ | cytosol | - | 1154803.3.683_56.peg | -
1-OH-midazolam-glucuronide beta-glucuronidase | 1-OH-midazolam-glucuronide + H2O -> 1-OH-midazolam + D-glucuronate | cytosol | - | 1154803.3.683_56.peg | -
2-hydroxy-atorvastatin-acyl-glucuronide beta-glucuronidase | 2-hydroxy-atorvastatin-acyl-glucuronide + H2O -> 2-hydroxy-atorvastatin-acid / ortho-hydroxy-atorvastatin acid + D-glucuronate + H+ | cytosol | - | 1154803.3.683_56.peg | -
2-hydroxy-atorvastatin-lactone-glucuronide beta-glucuronidase | 2-hydroxy-atorvastatin-lactone-glucuronide + H2O -> 2-hydroxy-atorvastatin-lactone / ortho-hydroxy-atorvastatin lactone + D-glucuronate | cytosol | - | 1154803.3.683_56.peg | -
2-hydroxy-S-ibuprofen beta-glucuronidase | 2-hydroxy S-ibuprofen-glucuronide + H2O -> 2-hydroxy-S-ibuprofen + D-glucuronate + H+ | cytosol | - | 1154803.3.683_56.peg | -
2-Hydroxy Carbamazepine Glucuronide beta-glucuronidase | 2-Hydroxy Carbamazepine Glucuronide + H2O -> 2-Hydroxycarbamazepine + D-glucuronate | cytosol | - | 1154803.3.683_56.peg | -
2-Hydroxymetronidazole Glucuronide beta-glucuronidase | 2-Hydroxymetronidazole Glucuronide + H2O -> 2-Hydroxymetronidazole + D-glucuronate | cytosol | - | 1154803.3.683_56.peg | -
3-hydroxy S-ibuprofen beta-glucuronidase | 3-hydroxy S-ibuprofen-glucuronide + H2O -> 3-hydroxy S-ibuprofen + D-glucuronate + H+ | cytosol | - | 1154803.3.683_56.peg | -
3-Hydroxy Carbamazepine Glucuronide beta-glucuronidase | 3-Hydroxy Carbamazepine Glucuronide + H2O -> 3-Hydroxycarbamazepine + D-glucuronate | cytosol | - | 1154803.3.683_56.peg | -
3-Hydroxydesloratadine Glucuronide beta-glucuronidase | 3-Hydroxydesloratadine Glucuronide + H2O -> 3-Hydroxydesloratadine + D-glucuronate | cytosol | - | 1154803.3.683_56.peg | -
3-Hydroxy N-Desethylamiodarone Glucuronide (3-Hydroxy_MDEA_Glc) (M15) beta-glucuronidase | 3-Hydroxy N-Desethylamiodarone Glucuronide (3-Hydroxy_MDEA_Glc) (M15) + H2O -> 3-Hydroxy N-Desethylamiodarone (3-Hydroxy_MDEA) (M8) + D-glucuronate | cytosol | - | 1154803.3.683_56.peg | -
3-Hydroxymorphinan O-Glucuronide beta-glucuronidase | 3-Hydroxymorphinan O-Glucuronide + H2O -> 3-Hydroxymorphinan + D-glucuronate | cytosol | - | 1154803.3.683_56.peg | -
4-Dehydroxytempol 1-O-Glucuronide beta-glucuronidase | 4-Dehydroxytempol 1-O-Glucuronide + H2O -> 4-Dehydroxytempol + D-glucuronate + H+ | cytosol | - | 1154803.3.683_56.peg | -
4-OH-midazolam-glucuronide beta-glucuronidase | 4-OH-midazolam-glucuronide + H2O -> 4-OH-midazolam + D-glucuronate | cytosol | - | 1154803.3.683_56.peg | -
4-Hydroxydiclofenac Glucuronide beta-glucuronidase | 4-Hydroxydiclofenac Glucuronide + H2O -> 4-Hydroxydiclofenac + D-glucuronate + H+ | cytosol | - | 1154803.3.683_56.peg | -
4-Hydroxybenzyl Ketoprofen Glucuronide beta-glucuronidase | 4-Hydroxybenzyl Ketoprofen Glucuronide + H2O -> 4-Hydroxybenzyl Ketoprofen + D-glucuronate + H+ | cytosol | - | 1154803.3.683_56.peg | -
4-Hydroxy Levamisole Glucuronide beta-glucuronidase | 4-Hydroxy Levamisole Glucuronide + H2O -> 4-Hydroxy Levamisole (M1) + D-glucuronate | cytosol | - | 1154803.3.683_56.peg | -
4-Hydroxymethamphetamine Glucuronide beta-glucuronidase | 4-Hydroxymethamphetamine Glucuronide + H2O -> 4-Hydroxymethamphetamine + D-glucuronate + H+ | cytosol | - | 1154803.3.683_56.peg | -
4-Hydroxypropranolol Glucuronide beta-glucuronidase | 4-Hydroxypropranolol Glucuronide + H2O -> 4-Hydroxypropanolol + D-glucuronate | cytosol | - | 1154803.3.683_56.peg | -
4-Hydroxy Triazolam Glucuronide beta-glucuronidase | 4-Hydroxy Triazolam Glucuronide + H2O -> 4-Hydroxytriazolam + D-glucuronate | cytosol | - | 1154803.3.683_56.peg | -
4-Hydroxyvoriconazole Glucuronide beta-glucuronidase | 4-Hydroxyvoriconazole Glucuronide + H2O -> 4-Hydroxyvoriconazole + D-glucuronate + H+ | cytosol | - | 1154803.3.683_56.peg | -
5-hydroxy-fluvastatin-glucuronide beta-glucuronidase | 5-hydroxy-fluvastatin-glucuronide + H2O -> 5-hydroxy-fluvastatin + D-glucuronate | cytosol | - | 1154803.3.683_56.peg | -
5-Hydroxy-Sulfapyridine-O-Glucuronide beta-glucuronidase | 5-Hydroxy-Sulfapyridine-O-Glucuronide + H2O -> 5-Hydroxy-Sulfapyridine + D-glucuronate + H+ | cytosol | - | 1154803.3.683_56.peg | -
6-beta-OH-gliclazide-glucuronide beta-glucuronidase | 6-beta-OH-gliclazide-glucuronide + H2O -> 6-beta-OH-gliclazide + D-glucuronate | cytosol | - | 1154803.3.683_56.peg | -
6-hydroxy-fluvastatin-glucuronide beta-glucuronidase | 6-hydroxy-fluvastatin-glucuronide + H2O -> 6-hydroxy-fluvastatin + D-glucuronate | cytosol | - | 1154803.3.683_56.peg | -
7-beta-OH-gliclazide beta-glucuronidase | 7-beta-OH-gliclazide-glucuronide + H2O -> 7-beta-OH-gliclazide + D-glucuronate | cytosol | - | 1154803.3.683_56.peg | -
7-hydroxy-Efavirenz Glucuronide beta-glucuronidase | 7-hydroxy-Efavirenz Glucuronide + H2O -> 7-hydroxy-Efavirenz + D-glucuronate + H+ | cytosol | - | 1154803.3.683_56.peg | -
8 14-Dihydroxyefavirenz Glucuronide beta-glucuronidase | 8,14-Dihydroxyefavirenz Glucuronide + H2O -> 8,14-Dihydroxyefavirenz + D-glucuronate + H+ | cytosol | - | 1154803.3.683_56.peg | -
8-hydroxy-Efavirenz Glucuronide beta-glucuronidase | 8-hydroxy-Efavirenz Glucuronide + H2O -> 8-hydroxy-Efavirenz + D-glucuronate + H+ | cytosol | - | 1154803.3.683_56.peg | -
Acetaminophen glucuronide beta-glucuronidase | Acetaminophen glucuronide + H2O -> acetaminophen/ paracetamol + D-glucuronate | cytosol | - | 1154803.3.683_56.peg | -
Acetaminophen Glucuronide beta-glucuronidase | Acetaminophen Glucuronide + H2O -> acetaminophen/ paracetamol + D-glucuronate | cytosol | - | 1154803.3.683_56.peg | -
Acetyl 4-Aminobenzoylglycine Glucuronide beta-glucuronidase | Acetyl 4-Aminobenzoylglycine Glucuronide + H2O -> Acetyl 4-Aminobenzoylglycine + D-glucuronate | cytosol | - | 1154803.3.683_56.peg | -
4-Hydroxyalprazolam Glucuronide beta-glucuronidase | 4-Hydroxyalprazolam Glucuronide + H2O -> 4-Hydroxyalprazolam + D-glucuronate | cytosol | - | 1154803.3.683_56.peg | -
Alpha-Hydroxyalprazolam Glucuronide beta-glucuronidase | Alpha-Hydroxyalprazolam Glucuronide + H2O -> Alpha-Hydroxyalprazolam + D-glucuronate | cytosol | - | 1154803.3.683_56.peg | -
Desmethylalfentanil Glucuronide (AM14 Glucuronide) beta-glucuronidase | Desmethylalfentanil Glucuronide (AM14 Glucuronide) + H2O -> Desmethylalfentanil (AM14) + D-glucuronate + H+ | cytosol | - | 1154803.3.683_56.peg | -
AM1c-glucuronide (cyclosporine) beta-glucuronidase | AM1c-glucuronide (cyclosporine) + H2O -> AM1c (cyclosporine) + D-glucuronate | cytosol | - | 1154803.3.683_56.peg | -
N-(4-Hydroxyphenyl)Propanamide Glucuronide (AM5 Glucuronide) beta-glucuronidase | N-(4-Hydroxyphenyl)Propanamide Glucuronide (AM5 Glucuronide) + H2O -> N-(4-Hydroxyphenyl)Propanamide (AM5) + D-glucuronate + H+ | cytosol | - | 1154803.3.683_56.peg | -
Desmethylnoralfentanil Glucuronide (AM6 Glucuronide) beta-glucuronidase | Desmethylnoralfentanil Glucuronide (AM6 Glucuronide) + H2O -> Desmethylnoralfentanil (AM6) + D-glucuronate + H+ | cytosol | - | 1154803.3.683_56.peg | -
Carboxylamiodarone Glucuronide (M19) beta-glucuronidase | Carboxylamiodarone Glucuronide (M19) + H2O -> Carboxylamiodarone (M12) + D-glucuronate + H+ | cytosol | - | 1154803.3.683_56.peg | -
Amiodarone Glucuronide (M16) beta-glucuronidase | Amiodarone Glucuronide (M16) + H2O -> Amiodarone + D-glucuronate + H+ | cytosol | - | 1154803.3.683_56.peg | -
Amantadine M6 Glucuronide beta-glucuronidase | Amantadine M6 Glucuronide + H2O -> Oxidation Product Of M3 M6 + D-glucuronate | cytosol | - | 1154803.3.683_56.peg | -
4-Aminobenzoylglycine Glucuronide beta-glucuronidase | 4-Aminobenzoylglycine Glucuronide + H2O -> 4-Aminobenzoylglycine + D-glucuronate | cytosol | - | 1154803.3.683_56.peg | -
atorvastatin-acyl-glucuronide / G2 beta-glucuronidase | atorvastatin-acyl-glucuronide / G2 -> atorvastatin-lactone + D-glucuronate | cytosol | - | 1154803.3.683_56.peg | -
atorvastatin-ether-glucuronide -G1 beta-glucuronidase | atorvastatin-ether-glucuronide -G1 + 2 H2O -> atorvastatin-acid + 2 D-glucuronate | cytosol | - | 1154803.3.683_56.peg | -
atorvastatin-lactone-ether-glucuronide / G3 beta-glucuronidase | atorvastatin-lactone-ether-glucuronide / G3 + H2O -> atorvastatin-lactone + D-glucuronate | cytosol | - | 1154803.3.683_56.peg | -
Bis-(P-Hydroxy-Phenyl)-Pyridyl-2-Methane Glucuronide beta-glucuronidase | Bis-(P-Hydroxy-Phenyl)-Pyridyl-2-Methane Glucuronide + H2O -> (Bis-(P-Hydroxyphenyl)-Pyridyl-2-Methane + D-glucuronate + H+ | cytosol | - | 1154803.3.683_56.peg | -
BILR M10 beta-glucuronidase | BILR M10 + H2O -> BILR 355 + D-glucuronate + H+ | cytosol | - | 1154803.3.683_56.peg | -
BILR M12 beta-glucuronidase | BILR M12 + H2O -> BILR M7 + D-glucuronate + H+ | cytosol | - | 1154803.3.683_56.peg | -
BILR M15 beta-glucuronidase | BILR M15 + H2O -> BILR M14 + D-glucuronate + H+ | cytosol | - | 1154803.3.683_56.peg | -
BILR M16 beta-glucuronidase | BILR M16 + H2O -> BILR 355 + D-glucuronate + H+ | cytosol | - | 1154803.3.683_56.peg | -
Bosentan Glucuronide beta-glucuronidase | Bosentan Glucuronide + H2O -> Bosentan + D-glucuronate + H+ | cytosol | - | 1154803.3.683_56.peg | -
Benzoic Acid Glucuronide beta-glucuronidase | Benzoic Acid Glucuronide + H2O -> benzoate + D-glucuronate + H+ | cytosol | - | 1154803.3.683_56.peg | -
S-carboxy ibuprofen beta-glucuronidase | S-carboxy ibuprofen glucuronide + H2O -> S-carboxy ibuprofen + D-glucuronate + H+ | cytosol | - | 1154803.3.683_56.peg | -
Carbamazepine Glucuronide beta-glucuronidase | Carbamazepine Glucuronide + H2O -> Carbamazepine + D-glucuronate | cytosol | - | 1154803.3.683_56.peg | -
CD6168 Glucuronide beta-glucuronidase | CD6168 Glucuronide + H2O -> CD6168 + D-glucuronate + 2 H+ | cytosol | - | 1154803.3.683_56.peg | -
Chloramphenicol 3-Glucuronide beta-glucuronidase | Chloramphenicol 3-Glucuronide + H2O -> Chloramphenicol + D-glucuronate | cytosol | - | 1154803.3.683_56.peg | -
Chloramphenicol Microbiota nitroreduction | Chloramphenicol + H+ + NADPH <-> H2O + NADP+ + Nitrosochloramphenicol | cytosol | - | 1154803.3.177.peg | -
Carboxycelecoxib Glucuronide beta-glucuronidase | Carboxycelecoxib Glucuronide + H2O -> Carboxycelecoxib + D-glucuronate + H+ | cytosol | - | 1154803.3.683_56.peg | -
Celecoxib Glucuronide beta-glucuronidase | Celecoxib Glucuronide + H2O -> Celecoxib + D-glucuronate | cytosol | - | 1154803.3.683_56.peg | -
Clopidogrel Acyl-Beta-D-Glucuronide beta-glucuronidase | Clopidogrel Acyl-Beta-D-Glucuronide + H2O -> Clopidogrel Carboxylic Acid + D-glucuronate | cytosol | - | 1154803.3.683_56.peg | -
cerivastatin-M1-glucuronide beta-glucuronidase | cerivastatin-M1-glucuronide + H2O -> cerivastatin-M1 + D-glucuronate | cytosol | - | 1154803.3.683_56.peg | -
cerivastatin-M23-glucuronide beta-glucuronidase | cerivastatin-M23-glucuronide + H2O -> cerivastatin-M23 + D-glucuronate | cytosol | - | 1154803.3.683_56.peg | -
Clonazepam Microbiota nitroreduction | Clonazepam + 3 H+ + 3 NADPH <-> 7-Aminoclonazepam + 2 H2O + 3 NADP+ | cytosol | - | 1154803.3.177.peg | -
Deaminated Amiodarone Glucuronide (M14) beta-glucuronidase | Deaminated Amiodarone Glucuronide (M14) + H2O -> Deaminated Amiodarone (M5) + D-glucuronate | cytosol | - | 1154803.3.683_56.peg | -
Diclofenac Acyl Glucuronide beta-glucuronidase | Diclofenac Acyl Glucuronide + H2O -> Diclofenac + D-glucuronate + H+ | cytosol | - | 1154803.3.683_56.peg | -
Di-N-Desethylamiodarone Glucuronide Conjugate (DDEA_Glc) beta-glucuronidase | Di-N-Desethylamiodarone Glucuronide Conjugate (DDEA_Glc) + H2O -> Di-N-Desethylamiodarone (DDEA) + D-glucuronate | cytosol | - | 1154803.3.683_56.peg | -
Desmethylastemozole Glucuronide beta-glucuronidase | Desmethylastemozole Glucuronide + H2O -> Desmethylastemizole + D-glucuronate | cytosol | - | 1154803.3.683_56.peg | -
Cytidine Deaminase (Gemcitabine) | Gemcitabine + H2O + H+ -> 2,2-Difluorodeoxyuridine + Ammonium | cytosol | - | 1154803.3.571.peg | -
Digoxin 16-Glucuronide beta-glucuronidase | Digoxin 16-Glucuronide + H2O -> Digoxin + D-glucuronate + H+ | cytosol | - | 1154803.3.683_56.peg | -
Deleobuvir Glucuronide beta-glucuronidase | Deleobuvir Glucuronide + H2O -> Deleobuvir + D-glucuronate + 2 H+ | cytosol | - | 1154803.3.683_56.peg | -
Donepezil Metabolite M11 beta-glucuronidase | Donepezil Metabolite M11 + H2O -> 6-O-Desmethyldonepezil + D-glucuronate | cytosol | - | 1154803.3.683_56.peg | -
Donepezil Metabolite M12 beta-glucuronidase | Donepezil Metabolite M12 + H2O -> 5-O-Desmethyl Donepezil + D-glucuronate | cytosol | - | 1154803.3.683_56.peg | -
Donepezil Metabolite M13 beta-glucuronidase | Donepezil Metabolite M13 + H2O -> Donepezil Metabolite M9 + D-glucuronate | cytosol | - | 1154803.3.683_56.peg | -
Donepezil Metabolite M14 beta-glucuronidase | Donepezil Metabolite M14 + H2O -> Donepezil Metabolite M9 + D-glucuronate | cytosol | - | 1154803.3.683_56.peg | -
Etravarine Dihydroxylated Glucuronide beta-glucuronidase | Etravarine Dihydroxylated Glucuronide + H2O -> Etravarine Dihydroxylated (M4, M5, M6) + D-glucuronate + H+ | cytosol | - | 1154803.3.683_56.peg | -
Dihydroxyvoriconazole Glucuronide beta-glucuronidase | Dihydroxyvoriconazole Glucuronide + H2O -> Dihydroxyvoriconazole + D-glucuronate + H+ | cytosol | - | 1154803.3.683_56.peg | -
Dextrorphan O-Glucuronide beta-glucuronidase | Dextrorphan O-Glucuronide + H2O -> Dextrorphan + D-glucuronate + H+ | cytosol | - | 1154803.3.683_56.peg | -
Efavirenz Glucuronide beta-glucuronidase | Efavirenz Glucuronide + H2O -> Efavirenz + D-glucuronate + H+ | cytosol | - | 1154803.3.683_56.peg | -
Eltrombopag Glucuronide (M2) beta-glucuronidase | Eltrombopag Glucuronide (M2) + H2O -> Eltrombopag + D-glucuronate + H+ | cytosol | - | 1154803.3.683_56.peg | -
Eltrombopag M4 (Glucuronide Conjugate) beta-glucuronidase | Eltrombopag M4 (Glucuronide Conjugate) + H2O -> D-glucuronate + H+ + Sb_Y (Intermediate Of M4) | cytosol | - | 1154803.3.683_56.peg | -
Estradiol-17-glucuronide beta-glucuronidase | 17beta-estradiol 3-glucosiduronic acid + H2O -> Estradiol c + D-glucuronate + H+ | cytosol | - | 1154803.3.683_56.peg | -
Estriol-16-glucuronide beta-glucuronidase | 16-Glucuronide-estriol + H2O -> Estriol c + D-glucuronate + H+ | cytosol | - | 1154803.3.683_56.peg | -
Estrone-3-glucuronide beta-glucuronidase | estrone 3-glucosiduronic acid + H2O -> Estrone cytosol + D-glucuronate + H+ | cytosol | - | 1154803.3.683_56.peg | -
Ezetimibe Glucuronide beta-glucuronidase | Ezetimibe Glucuronide + H2O -> Ezetimibe + D-glucuronate | cytosol | - | 1154803.3.683_56.peg | -
fluvstatin-glucuronide beta-glucuronidase | fluvstatin-glucuronide + H2O -> fluvastatin + D-glucuronate | cytosol | - | 1154803.3.683_56.peg | -
des-isopropyl-dihydro-fluvastatin-tetranor-glucuronide beta-glucuronidase | des-isopropyl-dihydro-fluvastatin-tetranor-glucuronide + H2O -> des-isopropyl-dihydro-fluvastatin-tetranor + D-glucuronate | cytosol | - | 1154803.3.683_56.peg | -
Galantamine Glucuronide beta-glucuronidase | Galantamine Glucuronide + H2O -> D-glucuronate + Galantamine | cytosol | - | 1154803.3.683_56.peg | -
Gemfibrozil 1-O-Beta-Glucuronide beta-glucuronidase | Gemfibrozil 1-O-Beta-Glucuronide + H2O -> D-glucuronate + Gemfibrozil + H+ | cytosol | - | 1154803.3.683_56.peg | -
M3 Glucuronide beta-glucuronidase | M3 Glucuronide + H2O -> D-glucuronate + Gemfibrozil M3 (Benzoic Acid Metabolite) + H+ | cytosol | - | 1154803.3.683_56.peg | -
M2 Glucuronide beta-glucuronidase | M2 Glucuronide + H2O -> D-glucuronate + Gemfibrozil M2 (Benzyl Alcohol Metabolite) + H+ | cytosol | - | 1154803.3.683_56.peg | -
M1 Glucuronide beta-glucuronidase | M1 Glucuronide + H2O -> D-glucuronate + Gemfibrozil M1 (4-Ring Hydroxylated Metabolite) + H+ | cytosol | - | 1154803.3.683_56.peg | -
glucuronide-thiomethyl-acetaminophen conjugate beta-glucuronidase | glucuronide-thiomethyl-acetaminophen conjugate + H2O -> D-glucuronate + thiomethyl-conjugate-acetaminophen | cytosol | - | 1154803.3.683_56.peg | -
Hesperetin 3 7-Diglucuronide beta-glucuronidase | H2O + Hesperetin 3,7-Diglucuronide -> D-glucuronate + Hesperetin 7-O-Glucuronide (Aglycone Of Hesperidin) | cytosol | - | 1154803.3.683_56.peg | -
Hesperetin 7-O-Glucuronide (Aglycone Of Hesperidin) beta-glucuronidase | H2O + Hesperetin 7-O-Glucuronide (Aglycone Of Hesperidin) -> D-glucuronate + Hesperetin | cytosol | - | 1154803.3.683_56.peg | -
Hesperetin 3 7-Diglucuronide beta-glucuronidase | H2O + Hesperetin 3,7-Diglucuronide -> D-glucuronate + Hesperetin 3-O-Glucuronide (Aglycone Of Hesperidin) | cytosol | - | 1154803.3.683_56.peg | -
Hesperetin 3-O-Glucuronide (Aglycone Of Hesperidin) beta-glucuronidase | H2O + Hesperetin 3-O-Glucuronide (Aglycone Of Hesperidin) -> D-glucuronate + Hesperetin | cytosol | - | 1154803.3.683_56.peg | -
Hesperetin 3-O-Glucuronide 7-Sulfate beta-glucuronidase | H2O + Hesperetin 3-O-Glucuronide 7-Sulfate -> D-glucuronate + H+ + Hesperetin 7-O-Sulfate | cytosol | - | 1154803.3.683_56.peg | -
Hesperetin 7-O-Glucuronide 3-Sulfate beta-glucuronidase | H2O + Hesperetin 7-O-Glucuronide 3-Sulfate -> D-glucuronate + H+ + Hesperetin 3-O-Sulfate | cytosol | - | 1154803.3.683_56.peg | -
ibuprofen acyl glucuronide beta-glucuronidase | H2O + ibuprofen acyl glucuronide -> D-glucuronate + H+ + ibuprofen-S | cytosol | - | 1154803.3.683_56.peg | -
Indomethacin Glucuronide beta-glucuronidase | H2O + Indomethacin Glucuronide -> D-glucuronate + H+ + Indomethacin | cytosol | - | 1154803.3.683_56.peg | -
Indanyl Glucuronide M1 beta-glucuronidase | H2O + Indanyl Glucuronide M1 -> D-glucuronate + H+ + Indinavir | cytosol | - | 1154803.3.683_56.peg | -
Isosorbide 5-Mononitrate 2-Beta-D-Glucuronide beta-glucuronidase | H2O + Isosorbide 5-Mononitrate 2-Beta-D-Glucuronide -> D-glucuronate + Isosorbide 5-Mononitrate | cytosol | - | 1154803.3.683_56.peg | -
Ketoprofen Glucuronide beta-glucuronidase | H2O + Ketoprofen Glucuronide -> D-glucuronate + H+ + Ketoprofen (2-(3-Benzoylphenyl)Propionic Acid) | cytosol | - | 1154803.3.683_56.peg | -
Losartan-N1-glucuronide beta-glucuronidase | H2O + Losartan-N1-glucuronide -> D-glucuronate + H+ + Losartan | cytosol | - | 1154803.3.683_56.peg | -
Losartan-M4 (glucuronide derivative) beta-glucuronidase | H2O + Losartan-M4 (glucuronide derivative) -> D-glucuronate + H+ + Losartan-E3174/ losartan-M6 | cytosol | - | 1154803.3.683_56.peg | -
Losartan-N2-glucuronide / Losartan-M7 beta-glucuronidase | H2O + Losartan-N2-glucuronide / Losartan-M7 -> D-glucuronate + H+ + Losartan | cytosol | - | 1154803.3.683_56.peg | -
Midazolam-glucuronide beta-glucuronidase | H2O + Midazolam-Glucuronide -> D-glucuronate + H+ + Midazolam | cytosol | - | 1154803.3.683_56.peg | -
Midazolam Glucuronide beta-glucuronidase | H2O + Midazolam Glucuronide -> D-glucuronate + Midazolam | cytosol | - | 1154803.3.683_56.peg | -
Misonidazole Glucuronide beta-glucuronidase | H2O + Misonidazole Glucuronide -> D-glucuronate + Misonidazole | cytosol | - | 1154803.3.683_56.peg | -
Morphine 3-Glucuronide beta-glucuronidase | H2O + Morphine 3-Glucuronide -> D-glucuronate + H+ + Morphine | cytosol | - | 1154803.3.683_56.peg | -
Morphine 6-Glucuronide beta-glucuronidase | H2O + Morphine 6-Glucuronide -> D-glucuronate + H+ + Morphine | cytosol | - | 1154803.3.683_56.peg | -
Metronidazole Beta-D-Glucuronide beta-glucuronidase | H2O + Metronidazole Beta-D-Glucuronide -> D-glucuronate + Metronidazole | cytosol | - | 1154803.3.683_56.peg | -
Nisoldipine (M5) Glucuronide beta-glucuronidase | H2O + Nisoldipine (M5) Glucuronide -> D-glucuronate + H+ + Nisoldipine (M5) | cytosol | - | 1154803.3.683_56.peg | -
Norverapamil Glucuronide beta-glucuronidase | H2O + H+ + Norverapamil Glucuronide -> D-glucuronate + Norverapamil | cytosol | - | 1154803.3.683_56.peg | -
Nitrazepam Microbiota nitroreduction | 3 H+ + 3 NADPH + Nitrazepam, Benzalin, Neozepam <-> 7-Amino Nitrozepam + 2 H2O + 3 NADP+ | cytosol | - | 1154803.3.177.peg | -
N-Hydroxylated Phenacetin Glucuronide beta-glucuronidase | N-Hydroxylated Phenacetin Glucuronide + H2O -> N-Hydroxylated Phenacetin + D-glucuronate | cytosol | - | 1154803.3.683_56.peg | -
O-Desmethylepigalantamine Glucuronide beta-glucuronidase | H2O + O-Desmethylepigalantamine Glucuronide -> D-glucuronate + O-Desmethylepigalantamine | cytosol | - | 1154803.3.683_56.peg | -
O-Desmethylgalantamine Glucuronide beta-glucuronidase | H2O + O-Desmethylgalantamine Glucuronide -> D-glucuronate + O-Desmethylgalantamine | cytosol | - | 1154803.3.683_56.peg | -
Etravarine Monohydroxylated Glucuronide (M7) beta-glucuronidase | H2O + Etravarine Monohydroxylated Glucuronide (M7) -> D-glucuronate + H+ + Etravarine Monohydroxylated (M1, M2, M3) | cytosol | - | 1154803.3.683_56.peg | -
Phenobarbital O-Glucuronide beta-glucuronidase | H2O + Phenobarbital O-Glucuronide -> D-glucuronate + P-Hydroxyphenobarbital | cytosol | - | 1154803.3.683_56.peg | -
3-(3-Hydroxyphenyl)Propionate Glucuronide beta-glucuronidase | H2O + 3-(3-Hydroxyphenyl)Propionate Glucuronide -> D-glucuronate + p-hydroxyphenylpropionic acid | cytosol | - | 1154803.3.683_56.peg | -
Phenacetin Glucuronide beta-glucuronidase | H2O + Phenacetin Glucuronide -> N-Hydroxylated Phenacetin + D-glucuronate | cytosol | - | 1154803.3.683_56.peg | -
Probenecid Acyl Beta-D-Glucuronide beta-glucuronidase | H2O + Probenecid Acyl Beta-D-Glucuronide -> D-glucuronate + H+ + Probenecid | cytosol | - | 1154803.3.683_56.peg | -
Prontosil Glucuronide beta-glucuronidase | H2O + Prontosil Glucuronide -> D-glucuronate + Prontosil | cytosol | - | 1154803.3.683_56.peg | -
Propranolol Glucuronide beta-glucuronidase | H2O + Propranolol Glucuronide -> D-glucuronate + Propranolol | cytosol | - | 1154803.3.683_56.peg | -
Paroxetine Mii Glucuronide beta-glucuronidase | H2O + Paroxetine Mii Glucuronide -> D-glucuronate + H+ + Paroxetine Mii | cytosol | - | 1154803.3.683_56.peg | -
Paroxetine Mi Glucuronide beta-glucuronidase | H2O + Paroxetine Mi Glucuronide -> D-glucuronate + H+ + Paroxetine Mi | cytosol | - | 1154803.3.683_56.peg | -
pitavastatin-glucuronide beta-glucuronidase | 2 H2O + pitavastatin-glucuronide -> 2 D-glucuronate + 2 H+ + pitavastatin | cytosol | - | 1154803.3.683_56.peg | -
pravastatin glucuronide beta-glucuronidase | H2O + pravastatin glucuronide -> D-glucuronate + pravastatin | cytosol | - | 1154803.3.683_56.peg | -
Lactam N-Glucuronide Of R406 beta-glucuronidase | H2O + Lactam N-Glucuronide Of R406 -> D-glucuronate + H+ + R406 | cytosol | - | 1154803.3.683_56.peg | -
Glucuronide R529 beta-glucuronidase | H2O + Glucuronide R529 -> D-glucuronate + H+ + R529 | cytosol | - | 1154803.3.683_56.peg | -
Regorafenib-glucuronide beta-glucuronidase | H2O + regorafenib-N-ß-glucuronide -> D-glucuronate + H+ + Regorafenib | cytosol | - | 1154803.3.683_56.peg | -
Repaglinide Acyl-Beta-D-Glucuronide beta-glucuronidase | H2O + Repaglinide Acyl-Beta-D-Glucuronide -> D-glucuronate + H+ + Repaglinide | cytosol | - | 1154803.3.683_56.peg | -
SKF 104557 Carbamyl Glucuronide beta-glucuronidase | H2O + SKF 104557 Carbamyl Glucuronide -> CO2 + D-glucuronate + H+ + SKF 104557 (N-Despropyl Ropinirole) | cytosol | - | 1154803.3.683_56.peg | -
SKF 96990 Glucuronide beta-glucuronidase | H2O + SKF 96990 Glucuronide -> D-glucuronate + SKF 96990 | cytosol | - | 1154803.3.683_56.peg | -
SKF 89124 Glucuronide beta-glucuronidase | H2O + SKF 89124 Glucuronide -> D-glucuronate + Hydroxy Ropinirole | cytosol | - | 1154803.3.683_56.peg | -
rosuvastatin-glucuronide beta-glucuronidase | 2 H2O + rosuvastatin-glucuronide -> 2 D-glucuronate + 2 H+ + rosuvastatin | cytosol | - | 1154803.3.683_56.peg | -
R-6-Hydroxywarfarin Glucuronate beta-glucuronidase | R-6-Hydroxywarfarin Glucuronate + H2O -> R-6-Hydroxywarfarin + D-glucuronate + 2 H+ | cytosol | - | 1154803.3.683_56.peg | -
R-7-Hydroxy Warfarin Glucuronate beta-glucuronidase | R-7-Hydroxy Warfarin Glucuronate + H2O -> R-7-Hydroxywarfarin + D-glucuronate + 2 H+ | cytosol | - | 1154803.3.683_56.peg | -
R-8-Hydroxywarfarin Glucuronate beta-glucuronidase | R-8-Hydroxywarfarin Glucuronate + H2O -> R-8-Hydroxywarfarin + D-glucuronate + 2 H+ | cytosol | - | 1154803.3.683_56.peg | -
SCH 488128 beta-glucuronidase | H2O + SCH 488128 -> Ezetimibe + D-glucuronate | cytosol | - | 1154803.3.683_56.peg | -
SCH 57871 Glucuronide beta-glucuronidase | H2O + SCH 57871 Glucuronide -> D-glucuronate + SCH 57871 | cytosol | - | 1154803.3.683_56.peg | -
Nw 1689 Acyl Glucuronide beta-glucuronidase | H2O + Nw 1689 Acyl Glucuronide -> D-glucuronate + H+ + Nw 1689 (N-Dealkylated Safinamide) | cytosol | - | 1154803.3.683_56.peg | -
Sulfathiazole Glucuronide beta-glucuronidase | H2O + Sulfathiazole Glucuronide -> D-glucuronate + Sulfathiazole | cytosol | - | 1154803.3.683_56.peg | -
simvastatin-acyl-glucuronide beta-glucuronidase | H2O + simvastatin-acyl-glucuronide -> D-glucuronate + H+ + simvastatin dihydroxy acid form | cytosol | - | 1154803.3.683_56.peg | -
2-Sulfamoylacetylphenol Glucuronide beta-glucuronidase | H2O + 2-Sulfamoylacetylphenol Glucuronide -> D-glucuronate + H+ + 2-Sulfamoylacetylphenol | cytosol | - | 1154803.3.683_56.peg | -
SN38 glucuronide beta-glucuronidase | H2O + SN38 glucuronide -> D-glucuronate + H+ + SN-38 | cytosol | - | 1154803.3.683_56.peg | -
Sulfinpyrazone Glucuronide beta-glucuronidase | H2O + Sulfinpyrazone Glucuronide -> D-glucuronate + Sulfinpyrazone | cytosol | - | 1154803.3.683_56.peg | -
Sulfinpyrazone Sulfone Glucuronide beta-glucuronidase | H2O + Sulfinpyrazone Sulfone Glucuronide -> D-glucuronate + Sulfinpyrazone Sulfone | cytosol | - | 1154803.3.683_56.peg | -
Sitagliptin M3 (Ether Glucuronide Conjugate Of A Hydroxylated Derivative) beta-glucuronidase | H2O + Sitagliptin M3 (Ether Glucuronide Conjugate Of A Hydroxylated Derivative) -> D-glucuronate + Sitagliptin | cytosol | - | 1154803.3.683_56.peg | -
Sitagliptin M4 (N-Carbomyl Glucuronide Conjugate) beta-glucuronidase | H2O + H+ + Sitagliptin M4 (N-Carbomyl Glucuronide Conjugate) -> CO2 + D-glucuronate + Sitagliptin | cytosol | - | 1154803.3.683_56.peg | -
S-4-Hydroxywarfarin Glucuronate beta-glucuronidase | S-4-Hydroxywarfarin Glucuronate + H2O -> S-4-Hydroxywarfarin + D-glucuronate + 2 H+ | cytosol | - | 1154803.3.683_56.peg | -
S-6-Hydroxywarfarin Glucuronate beta-glucuronidase | S-6-Hydroxywarfarin Glucuronate + H2O -> S-6-Hydroxywarfarin + D-glucuronate + 2 H+ | cytosol | - | 1154803.3.683_56.peg | -
N-(2-Methyl-3-Chlorophenyl)-Anthranilic Acid beta-glucuronidase | H2O + N-(2-Methyl-3-Chlorophenyl)-Anthranilic Acid -> D-glucuronate + H+ + Tolfenamic Acid | cytosol | - | 1154803.3.683_56.peg | -
Troglitazone Glucuronide beta-glucuronidase | H2O + Troglitazone Glucuronide -> D-glucuronate + Troglitazone | cytosol | - | 1154803.3.683_56.peg | -
N-(2-Hydroxymethyl-3-Chlorophenyl)-Anthranilic Acid beta-glucuronidase | H2O + N-(2-Hydroxymethyl-3-Chlorophenyl)-Anthranilic Acid -> D-glucuronate + H+ + Tolfenamic Acid 2 | cytosol | - | 1154803.3.683_56.peg | -
N-(2-Hydroxymethyl-3-Chloro-4-Hydroxyphenyl)-Anthranilic Acid beta-glucuronidase | H2O + N-(2-Hydroxymethyl-3-Chloro-4-Hydroxyphenyl)-Anthranilic Acid -> D-glucuronate + H+ + Tolfenamic Acid 2A | cytosol | - | 1154803.3.683_56.peg | -
N-(2-Formyl-3-Chlorophenyl) Anthranilic Acid beta-glucuronidase | H2O + N-(2-Formyl-3-Chlorophenyl) Anthranilic Acid -> D-glucuronate + H+ + Tolfenamic Acid 3 | cytosol | - | 1154803.3.683_56.peg | -
Tolfenamic Acid M4A beta-glucuronidase | H2O + Tolfenamic Acid M4A -> D-glucuronate + H+ + Tolfenamic Acid 1A | cytosol | - | 1154803.3.683_56.peg | -
N-(2-Methyl-3- Chloro-4-Hydroxyphenyl)-Anthranilic Acid beta-glucuronidase | H2O + N-(2-Methyl-3- Chloro-4-Hydroxyphenyl)-Anthranilic Acid -> D-glucuronate + H+ + Tolfenamic Acid 1A | cytosol | - | 1154803.3.683_56.peg | -
Tolfenamic Acid M5A beta-glucuronidase | H2O + Tolfenamic Acid M5A -> D-glucuronate + Tolfenamic Acid 1B | cytosol | - | 1154803.3.683_56.peg | -
Tolfenamic Acid M5B beta-glucuronidase | H2O + Tolfenamic Acid M5B -> D-glucuronate + N-(2-Methyl-3-Chloro-5-Hydroxyphenyl)-Anthranilic Acid | cytosol | - | 1154803.3.683_56.peg | -
N-(2-Methyl-3-Chloro-5-Hydroxyphenyl)-Anthranilic Acid beta-glucuronidase | H2O + N-(2-Methyl-3-Chloro-5-Hydroxyphenyl)-Anthranilic Acid -> D-glucuronate + H+ + Tolfenamic Acid 1B | cytosol | - | 1154803.3.683_56.peg | -
N-(2-Carboxy-3-Chlorophenyl)-Anthranilic Acid beta-glucuronidase | H2O + N-(2-Carboxy-3-Chlorophenyl)-Anthranilic Acid -> D-glucuronate + H+ + Tolfenamic Acid 4 | cytosol | - | 1154803.3.683_56.peg | -
N-(2-Methyl-3-Chloro-4-Metoxyphenyl)-Anthranilic Acid beta-glucuronidase | H2O + N-(2-Methyl-3-Chloro-4-Metoxyphenyl)-Anthranilic Acid -> D-glucuronate + H+ + Tolfenamic Acid 1X | cytosol | - | 1154803.3.683_56.peg | -
Telmisartan Glucuronide beta-glucuronidase | H2O + Telmisartan Glucuronide -> D-glucuronate + H+ + Telmisartan | cytosol | - | 1154803.3.683_56.peg | -
Tolcapone N-Acetyl Amino Glucuronide beta-glucuronidase | H2O + Tolcapone N-Acetyl Amino Glucuronide -> D-glucuronate + Tolcapone N-Acetyl Amino Metabolite | cytosol | - | 1154803.3.683_56.peg | -
Tolcapone Amine Glucuronide beta-glucuronidase | H2O + Tolcapone Amine Glucuronide -> D-glucuronate + Tolcapone Amine Derivative | cytosol | - | 1154803.3.683_56.peg | -
Tolcapone 3-Beta-D-Glucuronide beta-glucuronidase | H2O + Tolcapone 3-Beta-D-Glucuronide -> D-glucuronate + Tolcapone | cytosol | - | 1154803.3.683_56.peg | -
Tempol 1-O-Glucuronide And 4-O-Glucoside beta-glucuronidase | H2O + Tempol 1-O-Glucuronide And 4-O-Glucoside -> D-glucuronate + H+ + Tempol 4-O-Glucoside | cytosol | - | 1154803.3.683_56.peg | -
Tempol 4-O-Glucuronide beta-glucuronidase | H2O + Tempol 4-O-Glucuronide -> D-glucuronate + H+ + Tempol Hydroxylamine | cytosol | - | 1154803.3.683_56.peg | -
thiomethyl-sulphoxide-acetaminophen-glucuronide beta-glucuronidase | H2O + thiomethyl-sulphoxide-acetaminophen-glucuronide -> D-glucuronate + thiomethyl-sulphoxide-conjugate-acetaminophen | cytosol | - | 1154803.3.683_56.peg | -
Eltrombopag M3 (Glucuronide Conjugate) beta-glucuronidase | 2 S-Adenosyl-L-homocysteine + Eltrombopag M3 (Glucuronide Conjugate) + 4 H+ + 2 NADH -> 2 S-Adenosyl-L-methionine + D-glucuronate + 2 NAD+ + Sb-611855 (Intermediate Of M3) | cytosol | - | 1154803.3.683_56.peg | -
glucuronide-conjugate of 3-methoxy-acetaminophen beta-glucuronidase | S-Adenosyl-L-methionine + glucuronide-conjugate of 3-methoxy-acetaminophen + H2O -> 3-methoxy-acetaminophen + S-Adenosyl-L-homocysteine + D-glucuronate + H+ | cytosol | - | 1154803.3.683_56.peg | -

Genes: 1154803.3.683_56.peg, 1154803.3.177.peg, 1154803.3.571.peg

Subsystem: Drug metabolism